# Metabolic pathways - Candidatus Karelsulcia muelleri SMDSEM
KEGG pathway sms01100
Organism: Candidatus Karelsulcia muelleri SMDSEM (Prokaryotes > Bacteria > Bacteroidota > Karelsulcia)
Genes are placed on KEGG's reference pathway by orthology. The organism may not use every step.
Class: Pathway map

## Lysine biosynthesis, DAP aminotransferase pathway, aspartate => lysine (module M00527, complete in this genome)
1. L-Aspartate <=> 4-Phospho-L-aspartate. ATP + L-Aspartate <=> ADP + 4-Phospho-L-aspartate (R00480, EC 2.7.2.4). Catalysed by aspartate kinase: lysC (SMDSEM_042); bifunctional aspartokinase / homoserine dehydrogenase 1: thrA (SMDSEM_149).
2. 4-Phospho-L-aspartate <=> L-Aspartate 4-semialdehyde. L-Aspartate 4-semialdehyde + Orthophosphate + NADP+ <=> 4-Phospho-L-aspartate + NADPH + H+ (R02291, EC 1.2.1.11). Catalysed by aspartate-semialdehyde dehydrogenase: asd (SMDSEM_210).
3. L-Aspartate 4-semialdehyde <=> (2S,4S)-4-Hydroxy-2,3,4,5-tetrahydrodipicolinate. L-Aspartate 4-semialdehyde + Pyruvate <=> (2S,4S)-4-Hydroxy-2,3,4,5-tetrahydrodipicolinate + H2O (R10147, EC 4.3.3.7). Catalysed by 4-hydroxy-tetrahydrodipicolinate synthase: dapA (SMDSEM_179).
4. (2S,4S)-4-Hydroxy-2,3,4,5-tetrahydrodipicolinate <=> 2,3,4,5-Tetrahydrodipicolinate. 2,3,4,5-Tetrahydrodipicolinate + NAD+ + H2O <=> (2S,4S)-4-Hydroxy-2,3,4,5-tetrahydrodipicolinate + NADH + H+ (R04198, EC 1.17.1.8). Catalysed by 4-hydroxy-tetrahydrodipicolinate reductase: dapB (SMDSEM_181). Alternatively: 2,3,4,5-Tetrahydrodipicolinate + NADP+ + H2O <=> (2S,4S)-4-Hydroxy-2,3,4,5-tetrahydrodipicolinate + NADPH + H+ (R04199, EC 1.17.1.8). Catalysed by 4-hydroxy-tetrahydrodipicolinate reductase: dapB.
5. 2,3,4,5-Tetrahydrodipicolinate <=> LL-2,6-Diaminoheptanedioate. LL-2,6-Diaminoheptanedioate + 2-Oxoglutarate <=> 2,3,4,5-Tetrahydrodipicolinate + L-Glutamate + H2O (R07613, EC 2.6.1.83). Catalysed by LL-diaminopimelate aminotransferase: SMDSEM_208.
6. LL-2,6-Diaminoheptanedioate <=> meso-2,6-Diaminoheptanedioate (R02735, EC 5.1.1.7). Catalysed by diaminopimelate epimerase: dapF (SMDSEM_259).
7. meso-2,6-Diaminoheptanedioate <=> L-Lysine. meso-2,6-Diaminoheptanedioate <=> L-Lysine + CO2 (R00451, EC 4.1.1.20). Catalysed by diaminopimelate decarboxylase: lysA (SMDSEM_137).

## Tryptophan biosynthesis, chorismate => tryptophan (module M00023, complete in this genome)
1. Chorismate <=> Anthranilate. Chorismate + Ammonia <=> Anthranilate + Pyruvate + H2O (R00985, EC 4.1.3.27). Catalysed by anthranilate synthase component I: trpE (SMDSEM_134); anthranilate synthase component II: trpD (SMDSEM_133). Alternatively: Chorismate + L-Glutamine <=> Anthranilate + Pyruvate + L-Glutamate (R00986, EC 4.1.3.27). Catalysed by anthranilate synthase component I: trpE; anthranilate synthase component II: trpD.
2. Anthranilate <=> N-(5-Phospho-D-ribosyl)anthranilate. N-(5-Phospho-D-ribosyl)anthranilate + Diphosphate <=> Anthranilate + 5-Phospho-alpha-D-ribose 1-diphosphate (R01073, EC 2.4.2.18). Catalysed by anthranilate phosphoribosyltransferase: trpG (SMDSEM_132).
3. N-(5-Phospho-D-ribosyl)anthranilate <=> 1-(2-Carboxyphenylamino)-1-deoxy-D-ribulose 5-phosphate (R03509, EC 5.3.1.24). Catalysed by phosphoribosylanthranilate isomerase: SMDSEM_130.
4. 1-(2-Carboxyphenylamino)-1-deoxy-D-ribulose 5-phosphate <=> Indoleglycerol phosphate. 1-(2-Carboxyphenylamino)-1-deoxy-D-ribulose 5-phosphate <=> Indoleglycerol phosphate + CO2 + H2O (R03508, EC 4.1.1.48). Catalysed by indole-3-glycerol phosphate synthase: trpC (SMDSEM_131).
5. Indoleglycerol phosphate <=> L-Tryptophan. L-Serine + Indoleglycerol phosphate <=> L-Tryptophan + D-Glyceraldehyde 3-phosphate + H2O (R02722, EC 4.2.1.20). Catalysed by tryptophan synthase alpha chain: trpA (SMDSEM_129); tryptophan synthase beta chain: SMDSEM_130.

## Threonine biosynthesis, aspartate => homoserine => threonine (module M00018, complete in this genome)
1. L-Aspartate <=> 4-Phospho-L-aspartate. Reaction R00480 (lysC, thrA), as in step 1 of module M00527.
2. 4-Phospho-L-aspartate <=> L-Aspartate 4-semialdehyde. Reaction R02291 (asd), as in step 2 of module M00527.
3. L-Aspartate 4-semialdehyde <=> L-Homoserine. L-Homoserine + NAD+ <=> L-Aspartate 4-semialdehyde + NADH + H+ (R01773, EC 1.1.1.3). Catalysed by bifunctional aspartokinase / homoserine dehydrogenase 1: thrA. Alternatively: L-Homoserine + NADP+ <=> L-Aspartate 4-semialdehyde + NADPH + H+ (R01775, EC 1.1.1.3). Catalysed by bifunctional aspartokinase / homoserine dehydrogenase 1: thrA.
4. L-Homoserine <=> O-Phospho-L-homoserine. ATP + L-Homoserine <=> ADP + O-Phospho-L-homoserine (R01771, EC 2.7.1.39). Catalysed by homoserine kinase: thrB (SMDSEM_148).
5. O-Phospho-L-homoserine <=> L-Threonine. O-Phospho-L-homoserine + H2O <=> L-Threonine + Orthophosphate (R01466, EC 4.2.3.1). Catalysed by threonine synthase: thrC (SMDSEM_147).

## Leucine biosynthesis, 2-oxoisovalerate => 2-oxoisocaproate (module M00432, complete in this genome)
1. 3-Methyl-2-oxobutanoic acid + Acetyl-CoA <=> alpha-Isopropylmalate. alpha-Isopropylmalate + CoA <=> Acetyl-CoA + 3-Methyl-2-oxobutanoic acid + H2O (R01213, EC 2.3.3.13). Catalysed by 2-isopropylmalate synthase: leuA (SMDSEM_047).
2. alpha-Isopropylmalate => (2R,3S)-3-Isopropylmalate. alpha-Isopropylmalate <=> 2-Isopropylmaleate + H2O (R03968, EC 4.2.1.33). Catalysed by 3-isopropylmalate/(R)-2-methylmalate dehydratase large subunit: leuC (SMDSEM_046); 3-isopropylmalate/(R)-2-methylmalate dehydratase small subunit: leuD (SMDSEM_045). Then: (2R,3S)-3-Isopropylmalate <=> 2-Isopropylmaleate + H2O (R04001, EC 4.2.1.33). Catalysed by 3-isopropylmalate/(R)-2-methylmalate dehydratase large subunit: leuC; 3-isopropylmalate/(R)-2-methylmalate dehydratase small subunit: leuD.
3. (2R,3S)-3-Isopropylmalate <=> 4-Methyl-2-oxopentanoate. (2R,3S)-3-Isopropylmalate + NAD+ <=> (2S)-2-Isopropyl-3-oxosuccinate + NADH + H+ (R04426, EC 1.1.1.85). Catalysed by 3-isopropylmalate dehydrogenase: leuB (SMDSEM_044). Then: 4-Methyl-2-oxopentanoate + CO2 <=> (2S)-2-Isopropyl-3-oxosuccinate (R01652). Non-enzymatic.

## Lipoic acid biosynthesis, plants and bacteria, octanoyl-ACP => dihydrolipoyl-E2/H (module M00881, complete in this genome)
1. Octanoyl-[acp] <=> [Lipoyl-carrier protein E2]-N6-octanoyl-L-lysine. Octanoyl-[acp] + Lipoyl-carrier protein E2 <=> [Lipoyl-carrier protein E2]-N6-octanoyl-L-lysine + Acyl-carrier protein (R12427, EC 2.3.1.181). Catalysed by lipoyl(octanoyl) transferase: lipB (SMDSEM_001).
2. [Lipoyl-carrier protein E2]-N6-octanoyl-L-lysine <=> Enzyme N6-(dihydrolipoyl)lysine. [Lipoyl-carrier protein E2]-N6-octanoyl-L-lysine + [Fe-S] cluster scaffold protein carrying a [4Fe-4S]2+ cluster + 2 S-Adenosyl-L-methionine + 2 Reduced [2Fe-2S] ferredoxin + 8 H+ <=> Enzyme N6-(dihydrolipoyl)lysine + [Fe-S] cluster scaffold protein + 2 Hydrogen sulfide + 4 Fe2+ + 2 L-Methionine + 2 5'-Deoxyadenosine + 2 Oxidized [2Fe-2S] ferredoxin (R12423, EC 2.8.1.8). Catalysed by lipoyl synthase: lipA (SMDSEM_159).
3. From the substrate of step 1: Octanoyl-[acp] <=> [Glycine cleavage system H]-N6-octanoyl-L-lysine. Octanoyl-[acp] + Glycine cleavage system H <=> [Glycine cleavage system H]-N6-octanoyl-L-lysine + Acyl-carrier protein (R12428, EC 2.3.1.181). Catalysed by lipoyl(octanoyl) transferase: lipB.
4. [Glycine cleavage system H]-N6-octanoyl-L-lysine <=> Dihydrolipoylprotein. [Glycine cleavage system H]-N6-octanoyl-L-lysine + [Fe-S] cluster scaffold protein carrying a [4Fe-4S]2+ cluster + 2 S-Adenosyl-L-methionine + 2 Reduced [2Fe-2S] ferredoxin + 8 H+ <=> Dihydrolipoylprotein + [Fe-S] cluster scaffold protein + 2 Hydrogen sulfide + 4 Fe2+ + 2 L-Methionine + 2 5'-Deoxyadenosine + 2 Oxidized [2Fe-2S] ferredoxin (R12424, EC 2.8.1.8). Catalysed by lipoyl synthase: lipA.

## Phosphate acetyltransferase-acetate kinase pathway, acetyl-CoA => acetate (module M00579, complete in this genome)
1. Acetyl-CoA <=> Acetyl phosphate. Acetyl-CoA + Orthophosphate <=> CoA + Acetyl phosphate (R00230, EC 2.3.1.8). Catalysed by phosphate acetyltransferase: pta (SMDSEM_112).
2. Acetyl phosphate <=> Acetate. ATP + Acetate <=> ADP + Acetyl phosphate (R00315, EC 2.7.2.1). Catalysed by acetate kinase: ackA (SMDSEM_113).

## Valine/isoleucine biosynthesis, pyruvate => valine / 2-oxobutanoate => isoleucine (module M00019, partly present)
1. Pyruvate <=> (S)-2-Acetolactate. (S)-2-Acetolactate + CO2 <=> 2 Pyruvate (R00226, EC 2.2.1.6). Catalysed by acetolactate synthase I/II/III large subunit: ilvB (SMDSEM_277).
2. (S)-2-Acetolactate <=> 3-Hydroxy-3-methyl-2-oxobutanoic acid (R05071, EC 1.1.1.86). Catalysed by ketol-acid reductoisomerase: ilvC (SMDSEM_275).
3. 3-Hydroxy-3-methyl-2-oxobutanoic acid => (R)-2,3-Dihydroxy-3-methylbutanoate. (R)-2,3-Dihydroxy-3-methylbutanoate + NADP+ <=> 3-Hydroxy-3-methyl-2-oxobutanoic acid + NADPH + H+ (R04440, EC 1.1.1.86). Catalysed by ketol-acid reductoisomerase: ilvC.
Alternative to steps 2-3: (S)-2-Acetolactate => (R)-2,3-Dihydroxy-3-methylbutanoate. (R)-2,3-Dihydroxy-3-methylbutanoate + NADP+ <=> (S)-2-Acetolactate + NADPH + H+ (R04439, EC 1.1.1.86). Catalysed by ketol-acid reductoisomerase: ilvC.
4. (R)-2,3-Dihydroxy-3-methylbutanoate <=> 3-Methyl-2-oxobutanoic acid. (R)-2,3-Dihydroxy-3-methylbutanoate <=> 3-Methyl-2-oxobutanoic acid + H2O (R04441, EC 4.2.1.9). Catalysed by dihydroxy-acid dehydratase: ilvD (SMDSEM_278).
5. 3-Methyl-2-oxobutanoic acid <=> L-Valine. L-Valine + 2-Oxoglutarate <=> 3-Methyl-2-oxobutanoic acid + L-Glutamate (R01214, EC 2.6.1.42). Catalysed by branched-chain amino acid aminotransferase: ilvE (SMDSEM_103).
6. New starting compound: 2-Oxobutanoate <=> (S)-2-Aceto-2-hydroxybutanoate. Pyruvate + 2-Oxobutanoate <=> (S)-2-Aceto-2-hydroxybutanoate + CO2 (R08648, EC 2.2.1.6). Catalysed by acetolactate synthase I/II/III large subunit: ilvB.
7. (S)-2-Aceto-2-hydroxybutanoate <=> (R)-3-Hydroxy-3-methyl-2-oxopentanoate (R05069, EC 1.1.1.86). Catalysed by ketol-acid reductoisomerase: ilvC.
8. (R)-3-Hydroxy-3-methyl-2-oxopentanoate => (R)-2,3-Dihydroxy-3-methylpentanoate. (R)-2,3-Dihydroxy-3-methylpentanoate + NADP+ <=> (R)-3-Hydroxy-3-methyl-2-oxopentanoate + NADPH + H+ (R05068, EC 1.1.1.86). Catalysed by ketol-acid reductoisomerase: ilvC.
9. (R)-2,3-Dihydroxy-3-methylpentanoate <=> (S)-3-Methyl-2-oxopentanoic acid. (R)-2,3-Dihydroxy-3-methylpentanoate <=> (S)-3-Methyl-2-oxopentanoic acid + H2O (R05070, EC 4.2.1.9). Catalysed by dihydroxy-acid dehydratase: ilvD.
10. (S)-3-Methyl-2-oxopentanoic acid <=> L-Isoleucine. L-Isoleucine + 2-Oxoglutarate <=> (S)-3-Methyl-2-oxopentanoic acid + L-Glutamate (R02199, EC 2.6.1.42). Catalysed by branched-chain amino acid aminotransferase: ilvE.

## Lysine biosynthesis, succinyl-DAP pathway, aspartate => lysine (module M00016, partly present)
1. L-Aspartate <=> 4-Phospho-L-aspartate. Reaction R00480 (lysC, thrA), as in step 1 of module M00527.
2. 4-Phospho-L-aspartate <=> L-Aspartate 4-semialdehyde. Reaction R02291 (asd), as in step 2 of module M00527.
3. L-Aspartate 4-semialdehyde <=> (2S,4S)-4-Hydroxy-2,3,4,5-tetrahydrodipicolinate. Reaction R10147 (dapA), as in step 3 of module M00527.
4. (2S,4S)-4-Hydroxy-2,3,4,5-tetrahydrodipicolinate <=> 2,3,4,5-Tetrahydrodipicolinate. Reaction R04198 (dapB), as in step 4 of module M00527. Alternatively: Reaction R04199 (dapB), as in step 4 of module M00527.
5. 2,3,4,5-Tetrahydrodipicolinate <=> N-Succinyl-2-L-amino-6-oxoheptanedioate. Succinyl-CoA + 2,3,4,5-Tetrahydrodipicolinate + H2O <=> CoA + N-Succinyl-2-L-amino-6-oxoheptanedioate (R04365, EC 2.3.1.117). Catalysed by 2,3,4,5-tetrahydropyridine-2,6-dicarboxylate N-succinyltransferase: dapD (SMDSEM_102).
6. N-Succinyl-2-L-amino-6-oxoheptanedioate <=> N-Succinyl-LL-2,6-diaminoheptanedioate. N-Succinyl-LL-2,6-diaminoheptanedioate + 2-Oxoglutarate <=> N-Succinyl-2-L-amino-6-oxoheptanedioate + L-Glutamate (R04475, EC 2.6.1.17). Catalysed by acetylornithine/N-succinyldiaminopimelate aminotransferase: argD (SMDSEM_119).
7. N-Succinyl-LL-2,6-diaminoheptanedioate <=> LL-2,6-Diaminoheptanedioate. Reaction R02734. No gene is listed for this step.
8. LL-2,6-Diaminoheptanedioate <=> meso-2,6-Diaminoheptanedioate. Reaction R02735 (dapF), as in step 6 of module M00527.
9. meso-2,6-Diaminoheptanedioate <=> L-Lysine. Reaction R00451 (lysA), as in step 7 of module M00527.

## Arginine biosynthesis, glutamate => acetylcitrulline => arginine (module M00845, partly present)
1. L-Glutamate <=> N-Acetyl-L-glutamate. Reaction R00259. No gene is listed for this step.
2. N-Acetyl-L-glutamate <=> N-Acetyl-L-glutamate 5-phosphate. ATP + N-Acetyl-L-glutamate <=> ADP + N-Acetyl-L-glutamate 5-phosphate (R02649, EC 2.7.2.8). Catalysed by acetylglutamate kinase: argB (SMDSEM_123).
3. N-Acetyl-L-glutamate 5-phosphate <=> N-Acetyl-L-glutamate 5-semialdehyde. N-Acetyl-L-glutamate 5-semialdehyde + Orthophosphate + NADP+ <=> N-Acetyl-L-glutamate 5-phosphate + NADPH + H+ (R03443, EC 1.2.1.38). Catalysed by N-acetyl-gamma-glutamyl-phosphate reductase: argC (SMDSEM_118).
4. N-Acetyl-L-glutamate 5-semialdehyde <=> N-Acetylornithine. N-Acetylornithine + 2-Oxoglutarate <=> N-Acetyl-L-glutamate 5-semialdehyde + L-Glutamate (R02283, EC 2.6.1.11). Catalysed by acetylornithine/N-succinyldiaminopimelate aminotransferase: argD.
5. N-Acetylornithine + Carbamoyl phosphate <=> N-Acetyl-L-citrulline. Reaction R07245. No gene is listed for this step.
6. N-Acetyl-L-citrulline <=> L-Citrulline. N-Acetyl-L-citrulline + H2O <=> Acetate + L-Citrulline (R09107, EC 3.5.1.16). Catalysed by acetylornithine deacetylase: SMDSEM_124.
7. L-Citrulline + L-Aspartate <=> N-(L-Arginino)succinate. ATP + L-Citrulline + L-Aspartate <=> AMP + Diphosphate + N-(L-Arginino)succinate (R01954, EC 6.3.4.5). Catalysed by argininosuccinate synthase: SMDSEM_117.
8. N-(L-Arginino)succinate <=> L-Arginine + Fumarate. N-(L-Arginino)succinate <=> Fumarate + L-Arginine (R01086, EC 4.3.2.1). Catalysed by argininosuccinate lyase: argH (SMDSEM_262).

## Shikimate pathway, phosphoenolpyruvate + erythrose-4P => chorismate (module M00022, partly present)
1. Phosphoenolpyruvate + D-Erythrose 4-phosphate <=> 2-Dehydro-3-deoxy-D-arabino-heptonate 7-phosphate. Reaction R01826. No gene is listed for this step.
2. 2-Dehydro-3-deoxy-D-arabino-heptonate 7-phosphate <=> 3-Dehydroquinate. 2-Dehydro-3-deoxy-D-arabino-heptonate 7-phosphate <=> 3-Dehydroquinate + Orthophosphate (R03083, EC 4.2.3.4). Catalysed by 3-dehydroquinate synthase: aroB (SMDSEM_007).
3. 3-Dehydroquinate <=> 3-Dehydroshikimate. 3-Dehydroquinate <=> 3-Dehydroshikimate + H2O (R03084, EC 4.2.1.10). Catalysed by 3-dehydroquinate dehydratase II: aroD (SMDSEM_014).
4. 3-Dehydroshikimate <=> Shikimate. Reaction R02413. No gene is listed for this step.
5. Shikimate <=> Shikimate 3-phosphate. ATP + Shikimate <=> ADP + Shikimate 3-phosphate (R02412, EC 2.7.1.71). Catalysed by shikimate kinase: aroK (SMDSEM_127).
6. Shikimate 3-phosphate <=> 5-O-(1-Carboxyvinyl)-3-phosphoshikimate. Phosphoenolpyruvate + Shikimate 3-phosphate <=> Orthophosphate + 5-O-(1-Carboxyvinyl)-3-phosphoshikimate (R03460, EC 2.5.1.19). Catalysed by 3-phosphoshikimate 1-carboxyvinyltransferase: aroA (SMDSEM_213).
7. 5-O-(1-Carboxyvinyl)-3-phosphoshikimate <=> Chorismate. 5-O-(1-Carboxyvinyl)-3-phosphoshikimate <=> Chorismate + Orthophosphate (R01714, EC 4.2.3.5). Catalysed by chorismate synthase: aroC (SMDSEM_139).

## Phenylalanine biosynthesis, chorismate => phenylpyruvate => phenylalanine (module M00024, partly present)
1. Chorismate <=> Prephenate (R01715, EC 5.4.99.5). Catalysed by chorismate mutase: SMDSEM_207.
2. Prephenate <=> Phenylpyruvate. Prephenate <=> Phenylpyruvate + H2O + CO2 (R01373, EC 4.2.1.51). Catalysed by prephenate dehydratase: pheA (SMDSEM_209).
3. Phenylpyruvate <=> L-Phenylalanine. L-Phenylalanine + 2-Oxoglutarate <=> Phenylpyruvate + L-Glutamate (R00694, EC 2.6.1.1). Catalysed by aspartate aminotransferase: aspC (SMDSEM_220).

## Isoleucine biosynthesis, pyruvate => 2-oxobutanoate (module M00535, partly present)
1. Pyruvate <=> (R)-2-Methylmalate. Reaction R07399. No gene is listed for this step.
2. (R)-2-Methylmalate <=> 2-Methylmaleate. (R)-2-Methylmalate <=> 2-Methylmaleate + H2O (R03896, EC 4.2.1.35). Catalysed by 3-isopropylmalate/(R)-2-methylmalate dehydratase large subunit: leuC; 3-isopropylmalate/(R)-2-methylmalate dehydratase small subunit: leuD.
3. 2-Methylmaleate <=> D-erythro-3-Methylmalate. 2-Methylmaleate + H2O <=> D-erythro-3-Methylmalate (R03898, EC 4.2.1.35). Catalysed by 3-isopropylmalate/(R)-2-methylmalate dehydratase large subunit: leuC; 3-isopropylmalate/(R)-2-methylmalate dehydratase small subunit: leuD.
4. D-erythro-3-Methylmalate <=> 2-Oxobutanoate. 2-Oxobutanoate + CO2 + NADH + H+ <=> D-erythro-3-Methylmalate + NAD+ (R00994, EC 1.1.1.85). Catalysed by 3-isopropylmalate dehydrogenase: leuB.

## Further reactions
Fumarate <=> (S)-Malate. (S)-Malate <=> Fumarate + H2O (R01082, EC 4.2.1.2). Catalysed by fumarate hydratase, class II: fumC (SMDSEM_002).
Succinate <=> Succinyl-CoA. ATP + Succinate + CoA <=> ADP + Orthophosphate + Succinyl-CoA (R00405, EC 6.2.1.5). Catalysed by succinyl-CoA synthetase alpha subunit: sucD (SMDSEM_161); succinyl-CoA synthetase beta subunit: sucC (SMDSEM_084).
3-Phospho-D-glyceroyl phosphate <=> D-Glyceraldehyde 3-phosphate. D-Glyceraldehyde 3-phosphate + Orthophosphate + NAD+ <=> 3-Phospho-D-glyceroyl phosphate + NADH + H+ (R01061, EC 1.2.1.12). Catalysed by glyceraldehyde 3-phosphate dehydrogenase (phosphorylating): gapA (SMDSEM_268).
D-Glyceraldehyde 3-phosphate + Glycerone phosphate <=> D-Fructose 1,6-bisphosphate. D-Fructose 1,6-bisphosphate <=> Glycerone phosphate + D-Glyceraldehyde 3-phosphate (R01068, EC 4.1.2.13). Catalysed by fructose-bisphosphate aldolase, class II: fbaA (SMDSEM_223).
D-Fructose 6-phosphate + D-Glyceraldehyde 3-phosphate <=> D-Erythrose 4-phosphate + D-Xylulose 5-phosphate (R01067, EC 2.2.1.1). Catalysed by transketolase: tkt (SMDSEM_051), tkt (SMDSEM_052).
D-Erythrose 4-phosphate + Glycerone phosphate <=> Sedoheptulose 1,7-bisphosphate. Sedoheptulose 1,7-bisphosphate <=> Glycerone phosphate + D-Erythrose 4-phosphate (R01829, EC 4.1.2.13). Catalysed by fructose-bisphosphate aldolase, class II: fbaA.
Sedoheptulose 7-phosphate + D-Glyceraldehyde 3-phosphate <=> D-Ribose 5-phosphate + D-Xylulose 5-phosphate (R01641, EC 2.2.1.1). Catalysed by transketolase: tkt.
L-Glutamate <=> L-Glutamyl-tRNA(Glu). tRNA(Glu) + L-Glutamate + ATP <=> L-Glutamyl-tRNA(Glu) + Diphosphate + AMP (R05578, EC 6.1.1.17). Catalysed by glutamyl-tRNA synthetase: gltX (SMDSEM_035).
Glycine <=> Ammonia. Glycine + Tetrahydrofolate + NAD+ <=> 5,10-Methylenetetrahydrofolate + Ammonia + CO2 + NADH + H+ (R01221, EC 1.4.1.27). Catalysed by dihydrolipoyl dehydrogenase: lpdA (SMDSEM_108), lpdA (SMDSEM_186).
1,4-Dihydroxy-2-naphthoate + all-trans-Polyprenyl diphosphate <=> Demethylmenaquinol. all-trans-Polyprenyl diphosphate + 1,4-Dihydroxy-2-naphthoate <=> Demethylmenaquinol + Diphosphate + CO2 (R10757, EC 2.5.1.74). Catalysed by 1,4-dihydroxy-2-naphthoate polyprenyltransferase: menA (SMDSEM_146).
Demethylmenaquinol <=> Menaquinol. Demethylmenaquinol + S-Adenosyl-L-methionine <=> Menaquinol + S-Adenosyl-L-homocysteine (R09736, EC 2.1.1.163). Catalysed by demethylmenaquinone methyltransferase / 2-methoxy-6-polyprenyl-1,4-benzoquinol methylase: ubiE (SMDSEM_227).
2-Methoxy-6-all-trans-polyprenyl-1,4-benzoquinol <=> 5-Methoxy-2-methyl-3-(all-trans-polyprenyl)benzene-1,4-diol. S-Adenosyl-L-methionine + 2-Methoxy-6-all-trans-polyprenyl-1,4-benzoquinol <=> S-Adenosyl-L-homocysteine + 5-Methoxy-2-methyl-3-(all-trans-polyprenyl)benzene-1,4-diol (R09737, EC 2.1.1.201). Catalysed by demethylmenaquinone methyltransferase / 2-methoxy-6-polyprenyl-1,4-benzoquinol methylase: ubiE.
L-Leucine <=> 4-Methyl-2-oxopentanoate. L-Leucine + 2-Oxoglutarate <=> 4-Methyl-2-oxopentanoate + L-Glutamate (R01090, EC 2.6.1.42). Catalysed by branched-chain amino acid aminotransferase: ilvE.
Enzyme N6-(dihydrolipoyl)lysine <=> Enzyme N6-(lipoyl)lysine. Enzyme N6-(dihydrolipoyl)lysine + NAD+ <=> Enzyme N6-(lipoyl)lysine + NADH + H+ (R07618, EC 1.8.1.4). Catalysed by dihydrolipoyl dehydrogenase: lpdA.
Oxaloacetate <=> L-Aspartate. L-Aspartate + 2-Oxoglutarate <=> Oxaloacetate + L-Glutamate (R00355, EC 2.6.1.1). Catalysed by aspartate aminotransferase: aspC.
Indoleglycerol phosphate <=> Indole. Indoleglycerol phosphate <=> Indole + D-Glyceraldehyde 3-phosphate (R02340, EC 4.2.1.20). Catalysed by tryptophan synthase alpha chain: trpA; tryptophan synthase beta chain: SMDSEM_130.
L-Glutamine <=> Carbamoyl phosphate. 2 ATP + L-Glutamine + HCO3- + H2O <=> 2 ADP + Orthophosphate + L-Glutamate + Carbamoyl phosphate (R00575, EC 6.3.5.5). Catalysed by carbamoyl-phosphate synthase large subunit: carB (SMDSEM_121); carbamoyl-phosphate synthase small subunit: carA (SMDSEM_120).
L-Threonine <=> 2-Oxobutanoate. L-Threonine <=> 2-Oxobutanoate + Ammonia (R00996, EC 4.3.1.19). Catalysed by threonine dehydratase: ilvA (SMDSEM_274).
N-Acetylornithine <=> L-Ornithine. N-Acetylornithine + H2O <=> Acetate + L-Ornithine (R00669, EC 3.5.1.16). Catalysed by acetylornithine deacetylase: SMDSEM_124.
L-Tyrosine <=> 3-(4-Hydroxyphenyl)pyruvate. L-Tyrosine + 2-Oxoglutarate <=> 3-(4-Hydroxyphenyl)pyruvate + L-Glutamate (R00734, EC 2.6.1.1). Catalysed by aspartate aminotransferase: aspC.
L-Serine <=> Pyruvate. L-Serine <=> Pyruvate + Ammonia (R00220, EC 4.3.1.19). Catalysed by threonine dehydratase: ilvA.
Dihydrolipoylprotein <=> Lipoylprotein. Dihydrolipoylprotein + NAD+ <=> Lipoylprotein + NADH + H+ (R03815, EC 1.8.1.4). Catalysed by dihydrolipoyl dehydrogenase: lpdA.
L-Arogenate <=> L-Phenylalanine. L-Arogenate <=> L-Phenylalanine + H2O + CO2 (R00691, EC 4.2.1.51). Catalysed by prephenate dehydratase: pheA.
L-Glutamate 5-semialdehyde <=> L-Glutamate. L-Glutamate 5-semialdehyde + NADP+ + H2O <=> L-Glutamate + NADPH + H+ (R13148, EC 1.2.1.88). Catalysed by 1-pyrroline-5-carboxylate dehydrogenase: putA (SMDSEM_260).
D-Ribose 5-phosphate <=> 5-Phospho-alpha-D-ribose 1-diphosphate. ATP + D-Ribose 5-phosphate <=> AMP + 5-Phospho-alpha-D-ribose 1-diphosphate (R01049, EC 2.7.6.1). Catalysed by ribose-phosphate pyrophosphokinase: prsA (SMDSEM_031).
2-Oxoadipate <=> Glutaryl-CoA. 2-Oxoadipate + CoA + NAD+ <=> Glutaryl-CoA + CO2 + NADH + H+ (R01933, EC 1.2.1.-). Catalysed by dihydrolipoyl dehydrogenase: lpdA; 2-oxoglutarate dehydrogenase E2 component (dihydrolipoamide succinyltransferase): sucB (SMDSEM_192).
Propanoyl-CoA <=> Propanoyl phosphate. Propanoyl-CoA + Orthophosphate <=> Propanoyl phosphate + CoA (R00921, EC 2.3.1.8). Catalysed by phosphate acetyltransferase: pta.
L-Glutamate <=> L-Glutamine. L-Glutamine + H2O <=> L-Glutamate + Ammonia (R00256, EC 6.3.5.5). Catalysed by carbamoyl-phosphate synthase large subunit: carB; carbamoyl-phosphate synthase small subunit: carA.
L-Glutamate <=> (S)-1-Pyrroline-5-carboxylate. (S)-1-Pyrroline-5-carboxylate + NAD+ + 2 H2O <=> L-Glutamate + NADH + H+ (R00707, EC 1.2.1.88). Catalysed by 1-pyrroline-5-carboxylate dehydrogenase: putA.
(4R)-4-Hydroxy-2-oxoglutarate <=> L-erythro-4-Hydroxyglutamate. L-erythro-4-Hydroxyglutamate + 2-Oxoglutarate <=> (4R)-4-Hydroxy-2-oxoglutarate + L-Glutamate (R05052, EC 2.6.1.1). Catalysed by aspartate aminotransferase: aspC.
L-erythro-4-Hydroxyglutamate <=> L-1-Pyrroline-3-hydroxy-5-carboxylate. L-1-Pyrroline-3-hydroxy-5-carboxylate + NAD+ + 2 H2O <=> L-erythro-4-Hydroxyglutamate + NADH + H+ (R04444, EC 1.2.1.88). Catalysed by 1-pyrroline-5-carboxylate dehydrogenase: putA.
L-erythro-4-Hydroxyglutamate <=> L-1-Pyrroline-3-hydroxy-5-carboxylate. L-1-Pyrroline-3-hydroxy-5-carboxylate + NADP+ + 2 H2O <=> L-erythro-4-Hydroxyglutamate + NADPH + H+ (R04445, EC 1.2.1.88). Catalysed by 1-pyrroline-5-carboxylate dehydrogenase: putA.
L-erythro-4-Hydroxyglutamate <=> L-4-Hydroxyglutamate semialdehyde. L-erythro-4-Hydroxyglutamate + NADH + H+ <=> L-4-Hydroxyglutamate semialdehyde + NAD+ + H2O (R05051, EC 1.2.1.88). Catalysed by 1-pyrroline-5-carboxylate dehydrogenase: putA.
Pyruvate <=> Acetyl-CoA. Pyruvate + CoA + NAD+ <=> Acetyl-CoA + CO2 + NADH + H+ (R00209, EC 1.2.1.104). Catalysed by pyruvate dehydrogenase E1 component subunit alpha: acoA (SMDSEM_265); pyruvate dehydrogenase E1 component subunit beta: acoB (SMDSEM_222); dihydrolipoyl dehydrogenase: lpdA; pyruvate dehydrogenase E2 component (dihydrolipoyllysine-residue acetyltransferase): aceF (SMDSEM_266).
L-Cysteate <=> 3-Sulfopyruvate. L-Cysteate + 2-Oxoglutarate <=> 3-Sulfopyruvate + L-Glutamate (R02433, EC 2.6.1.1). Catalysed by aspartate aminotransferase: aspC.
3-Sulfinylpyruvate <=> 3-Sulfino-L-alanine. 3-Sulfino-L-alanine + 2-Oxoglutarate <=> 3-Sulfinylpyruvate + L-Glutamate (R02619, EC 2.6.1.1). Catalysed by aspartate aminotransferase: aspC.
Mercaptopyruvate <=> L-Cysteine. L-Cysteine + 2-Oxoglutarate <=> Mercaptopyruvate + Glutamate (R00896, EC 2.6.1.1). Catalysed by aspartate aminotransferase: aspC.
2-Oxoglutarate <=> Succinyl-CoA. 2-Oxoglutarate + CoA + NAD+ <=> Succinyl-CoA + CO2 + NADH + H+ (R08549, EC 1.2.1.105). Catalysed by 2-oxoglutarate dehydrogenase E1 component: sucA (SMDSEM_191); dihydrolipoyl dehydrogenase: lpdA; 2-oxoglutarate dehydrogenase E2 component (dihydrolipoamide succinyltransferase): sucB.
Itaconate <=> Itaconyl-CoA. ATP + Itaconate + CoA <=> ADP + Orthophosphate + Itaconyl-CoA (R02404, EC 6.2.1.5). Catalysed by succinyl-CoA synthetase alpha subunit: sucD; succinyl-CoA synthetase beta subunit: sucC.
D-Fructose 1-phosphate <=> Glycerone phosphate. D-Fructose 1-phosphate <=> Glycerone phosphate + D-Glyceraldehyde (R02568, EC 4.1.2.13). Catalysed by fructose-bisphosphate aldolase, class II: fbaA.
2-Polyprenyl-6-methoxy-1,4-benzoquinone <=> 2-Polyprenyl-3-methyl-6-methoxy-1,4-benzoquinone. 2-Polyprenyl-6-methoxy-1,4-benzoquinone + S-Adenosyl-L-methionine <=> 2-Polyprenyl-3-methyl-6-methoxy-1,4-benzoquinone + S-Adenosyl-L-homocysteine (R08774). Catalysed by demethylmenaquinone methyltransferase / 2-methoxy-6-polyprenyl-1,4-benzoquinol methylase: ubiE.
Indole <=> L-Tryptophan. L-Serine + Indole <=> L-Tryptophan + H2O (R00674, EC 4.2.1.20). Catalysed by tryptophan synthase alpha chain: trpA; tryptophan synthase beta chain: SMDSEM_130.
Propanoate <=> Propanoyl phosphate. ATP + Propanoate <=> ADP + Propanoyl phosphate (R01353, EC 2.7.2.1). Catalysed by acetate kinase: ackA.
L-Glutamate 5-semialdehyde <=> L-Glutamate. L-Glutamate 5-semialdehyde + NAD+ + H2O <=> L-Glutamate + NADH + H+ (R00245, EC 1.2.1.88). Catalysed by 1-pyrroline-5-carboxylate dehydrogenase: putA.
Carbamate <=> Carbamoyl phosphate. ATP + Carbamate <=> ADP + Carbamoyl phosphate (R01395, EC 6.3.5.5). Catalysed by carbamoyl-phosphate synthase large subunit: carB; carbamoyl-phosphate synthase small subunit: carA.
L-Selenocysteine <=> L-Alanine + Hydrogen selenide. L-Selenocysteine + Reduced acceptor <=> Hydrogen selenide + L-Alanine + Acceptor (R03599, EC 4.4.1.16). Catalysed by cysteine desulfurase / selenocysteine lyase: sufS (SMDSEM_204).
Glutaminyl-tRNA <=> L-Glutamine. ATP + L-Glutamine + tRNA(Gln) <=> AMP + Diphosphate + Glutaminyl-tRNA (R03652, EC 6.1.1.18). Catalysed by glutaminyl-tRNA synthetase: glnS (SMDSEM_026).
L-Selenomethionine <=> Selenomethionyl-tRNA(Met). ATP + L-Selenomethionine + tRNA(Met) <=> AMP + Diphosphate + Selenomethionyl-tRNA(Met) (R04773, EC 6.1.1.10). Catalysed by methionyl-tRNA synthetase: metG (SMDSEM_033).
(S)-2-Aminobutanoate <=> 2-Oxobutanoate. (S)-2-Aminobutanoate + 2-Oxoglutarate <=> 2-Oxobutanoate + L-Glutamate (R10991, EC 2.6.1.42). Catalysed by branched-chain amino acid aminotransferase: ilvE.

## Other genes on the map
ccoP (SMDSEM_155): putative cytochrome c oxidase, cbb3-type, ccoP subunit [K00406]
atpB (SMDSEM_041): ATP synthase F0 subunit a [K02108]
atpF (SMDSEM_039): ATP synthase F0 [K02109]
atpE (SMDSEM_040): ATP synthase F0 subunit c [K02110]
atpA (SMDSEM_037): ATP synthase F1, alpha subunit [K02111; EC 7.1.2.2, 7.2.2.1]
atpD (SMDSEM_016): F0F1 ATP synthase subunit beta [K02112; EC 7.1.2.2, 7.2.2.1]
atpH (SMDSEM_038): ATP synthase F1, delta subunit [K02113]
atpC (SMDSEM_015): putative ATP synthase F1, epsilon subunit [K02114]
atpG (SMDSEM_036): ATP synthase F1, gamma subunit [K02115]
SMDSEM_011: putative type II NADH dehydrogenase [K03885; EC 1.6.5.9]
SMDSEM_156: bifunctional cytochrome c oxidase, cbb3-type, ccoN subunit/ccoO subunit [K15862; EC 7.1.1.9]

## Modules complete in this genome
Lysine biosynthesis, DAP aminotransferase pathway, aspartate => lysine (M00527)
Tryptophan biosynthesis, chorismate => tryptophan (M00023)
PRPP biosynthesis, ribose-5P => PRPP (M00005)
Threonine biosynthesis, aspartate => homoserine => threonine (M00018)
F-type ATPase, prokaryotes and chloroplasts (M00157)
Phosphate acetyltransferase-acetate kinase pathway, acetyl-CoA => acetate (M00579)
Leucine biosynthesis, 2-oxoisovalerate => 2-oxoisocaproate (M00432)
Pyruvate oxidation, pyruvate => acetyl-CoA (M00307)
Lipoic acid biosynthesis, plants and bacteria, octanoyl-ACP => dihydrolipoyl-E2/H (M00881)
